A KEGG organism pathway
Organism: Ferroglobus placidus (Prokaryotes > Archaea > Methanobacteriota > Ferroglobus)
Derived from the reference map by orthology, which does not show that the pathway is active here.

Reactions
- Palmitoyl-CoA => trans-Hexadec-2-enoyl-CoA. Palmitoyl-CoA + FAD <=> trans-Hexadec-2-enoyl-CoA + FADH2 (R01279, EC 1.3.8.7). Catalysed by acyl-CoA dehydrogenase: Ferp_2551.
- Tetradecanoyl-CoA => trans-Tetradec-2-enoyl-CoA. Tetradecanoyl-CoA + FAD <=> trans-Tetradec-2-enoyl-CoA + FADH2 (R03990, EC 1.3.8.7). Catalysed by acyl-CoA dehydrogenase: Ferp_2551.
- Lauroyl-CoA => 2-trans-Dodecenoyl-CoA. Lauroyl-CoA + FAD <=> 2-trans-Dodecenoyl-CoA + FADH2 (R03857, EC 1.3.8.7). Catalysed by acyl-CoA dehydrogenase: Ferp_2551.
- Decanoyl-CoA => trans-Dec-2-enoyl-CoA. Decanoyl-CoA + FAD <=> trans-Dec-2-enoyl-CoA + FADH2 (R04754, EC 1.3.8.7). Catalysed by acyl-CoA dehydrogenase: Ferp_2551.
- Octanoyl-CoA => trans-Oct-2-enoyl-CoA. Octanoyl-CoA + FAD <=> trans-Oct-2-enoyl-CoA + FADH2 (R03777, EC 1.3.8.7). Catalysed by acyl-CoA dehydrogenase: Ferp_2551.
- Hexanoyl-CoA => trans-Hex-2-enoyl-CoA. Hexanoyl-CoA + FAD <=> trans-Hex-2-enoyl-CoA + FADH2 (R04751, EC 1.3.8.7). Catalysed by acyl-CoA dehydrogenase: Ferp_2551.
- 3-Oxohexanoyl-CoA <=> Butanoyl-CoA + Acetyl-CoA. Acetyl-CoA + Butanoyl-CoA <=> CoA + 3-Oxohexanoyl-CoA (R01177, EC 2.3.1.9). Catalysed by acetyl-CoA C-acetyltransferase: Ferp_0978, Ferp_1004, Ferp_1036, Ferp_1189, Ferp_1944, Ferp_2323, Ferp_2450, Ferp_2554, Ferp_2555.
- Butanoyl-CoA <=> Crotonoyl-CoA. Butanoyl-CoA + FAD <=> FADH2 + Crotonoyl-CoA (R01175, EC 1.3.8.7). Catalysed by acyl-CoA dehydrogenase: Ferp_2551.
- Acetoacetyl-CoA <=> Acetyl-CoA. 2 Acetyl-CoA <=> CoA + Acetoacetyl-CoA (R00238, EC 2.3.1.9). Catalysed by acetyl-CoA C-acetyltransferase: Ferp_0978, Ferp_1004, Ferp_1036, Ferp_1189, Ferp_1944, Ferp_2323, Ferp_2450, Ferp_2554, Ferp_2555.
- Hexadecanoic acid => Palmitoyl-CoA. ATP + Hexadecanoic acid + CoA <=> AMP + Palmitoyl-CoA + Diphosphate (R01280, EC 6.2.1.3). Catalysed by long-chain-fatty-acid---CoA ligase: Ferp_0083, Ferp_1044, Ferp_1567, Ferp_2239.

This pathway is Fatty acid metabolism - Ferroglobus placidus.
KEGG pathway fpl01212
Class: Pathway map

Modules complete in this genome
- beta-Oxidation, acyl-CoA synthesis (M00086)
